One subsystem of AGORA2 Escherichia coli O104 H4 str 2011C 3493, a genome-scale metabolic model of Escherichia coli O104 H4 str 2011C 3493, version 2.01: 17 reactions and 15 genes.

reaction | equation | compartment | EC | gene rule | PMID
ATP phosphoribosyltransferase | ATP + 5-Phospho-alpha-D-ribose 1-diphosphate => Diphosphate + 1-(5-Phosphoribosyl)-ATP | cytosol | 2.4.2.17 | 1133852.3.1947_1.peg | -
phosphoribosyl-ATP pyrophosphatase | Water + 1-(5-Phosphoribosyl)-ATP => proton + Diphosphate + 1-(5-Phosphoribosyl)-AMP | cytosol | 3.6.1.31 | 1133852.3.1940_5_4.peg | -
phosphoribosyl-AMP cyclohydrolase | Water + 1-(5-Phosphoribosyl)-AMP => 1-(5-Phosphoribosyl)-5-[(5-phosphoribosylamino)methylideneamino]imidazole-4-carboxamide | cytosol | 3.5.4.19 | 1133852.3.1940_5_4.peg | -
1-(5-phosphoribosyl)-5-[(5-phosphoribosylamino)methylideneamino)imidazole-4-carboxamide isomerase | 1-(5-Phosphoribosyl)-5-[(5-phosphoribosylamino)methylideneamino]imidazole-4-carboxamide <=> 5-[(5-phospho-1-deoxyribulos-1-ylamino)methylideneamino]-1-(5-phosphoribosyl)imidazole-4-carboxamide | cytosol | 5.3.1.16 | 1133852.3.1942_6.peg | -
Imidazole-glycerol-3-phosphate synthase | L-glutamine + 5-[(5-phospho-1-deoxyribulos-1-ylamino)methylideneamino]-1-(5-phosphoribosyl)imidazole-4-carboxamide => 5-Amino-1-(5-Phospho-D-ribosyl)imidazole-4-carboxamide + D-erythro-1-(Imidazol-4-yl)glycerol 3-phosphate + L-glutamate + proton | cytosol | 2.4.2.- | 1133852.3.1943_7.peg | -
imidazoleglycerol-phosphate dehydratase | D-erythro-1-(Imidazol-4-yl)glycerol 3-phosphate => Water + 3-(Imidazol-4-yl)-2-oxopropyl phosphate | cytosol | 4.2.1.19 | 1133852.3.1944_11_8.peg | -
Histidinol-phosphate aminotransferase (EC 2.6.1.9) | 2-Oxoglutarate + L-Histidinol phosphate <=> L-glutamate + 3-(Imidazol-4-yl)-2-oxopropyl phosphate | cytosol | 2.6.1.9 | 1133852.3.1945_9.peg | -
formimidoylglutamase | N-Formimidoyl-L-glutamate + Water + proton => Formamide + L-glutamate | cytosol | 3.5.3.8 | O3K_23825 | -
histidinol-phosphatase | Water + L-Histidinol phosphate => L-Histidinol + hydrogenphosphate | cytosol | 3.1.3.15 | 1133852.3.1944_11_8.peg | -
histidinol dehydrogenase | Water + L-Histidinol + 2 Nicotinamide adenine dinucleotide => 3 proton + L-histidine + 2 Nicotinamide adenine dinucleotide - reduced | cytosol | 1.1.1.23 | 1133852.3.1946_15.peg | -
Histidine Decarboxylase | proton + L-histidine => Carbon dioxide + Histamine | cytosol | 4.1.1.22, 4.1.1.28 | O3K_24050 or YP_006781458.1 | -
L-histidinol:NAD+ oxidoreductase | L-Histidinol + Nicotinamide adenine dinucleotide <=> proton + L-Histidinal + Nicotinamide adenine dinucleotide - reduced | cytosol | - | O3K_09315 or O3K_09315 | -
L-histidinal:NAD+ oxidoreductase | Water + L-Histidinal + Nicotinamide adenine dinucleotide => 2 proton + L-histidine + Nicotinamide adenine dinucleotide - reduced | cytosol | - | O3K_09315 or O3K_09315 | -
Imidazole Acetaldeyde Dehydrogenase | Water + imidazole-4-acetaldehyde + Nicotinamide adenine dinucleotide => 2 proton + imidazol-4-ylacetate + Nicotinamide adenine dinucleotide - reduced | cytosol | 1.2.1.3 | YP_006776917.1 | -
iad[c] amidohydrolase | Water + Indole-3-acetamide => indole-3-acetate + Ammonium | cytosol | 3.5.1.4 | O3K_20365 | -
N-Formyl-L-aspartate amidohydrolase | Water + N-Formyl-L-aspartate <=> L-aspartate + Formate | cytosol | - | O3K_11120 | -
Urocanase | Water + Urocanate => 4-Imidazolone-5-propanoate | cytosol | 4.2.1.49 | YP_006778116.1 | -

Subsystem: Histidine metabolism